Methane metabolism in Haemophilus influenzae R2866
Subsystem of 262728.6 (emmamglass/PATHGENN), a genome-scale metabolic model of Haemophilus influenzae R2866. It holds 9 reactions and 11 genes.
The model file names no subsystems; reactions are grouped by the subsystem or pathway that their identifiers have in BiGG, VMH, KEGG or MetaCyc, so a group may be only a fragment of its pathway.
Gene identifiers with a prefix, such as proc:Ptc2401_00937, appear to be sequence matches in KEGG and can belong to other species.

1. L-glutamate:coenzyme gamma-F420-2 (ADP-forming), EC 6.3.2.32
   Coenzyme F420 + ATP + L-Glutamate → 5-O-({[(2S)-1-{[(1S)-1-carboxylato-4-{[(1S)-1-carboxylato-4-{[(1S)-1,3-dicarboxylatopropyl]amino}-4-oxobutyl]amino}-4-oxobutyl]amino}-1-oxopropan-2-yl]oxy}phosphinato)-1-deoxy-1-(8-hydroxy-2,4-dioxo-2H-pyrimido[4,5-b]quinolin-3-id-10(4H)-yl)-D-ribitol + ADP + Phosphate + H+  (cytosol)
   Genes: proc:Ptc2401_00937

2. 5,10-methylenetetrahydromethanopterin:glycine hydroxymethyltransferase, EC 2.1.2.-, 2.1.2.1
   H4MPT + L-Serine ⇌ 5,10-Methylenetetrahydromethanopterin + H2O + Glycine  (cytosol)
   Genes: hiz:R2866_1493 or fnc:HMPREF0946_01282

3. Fructose-Bisphosphate Aldolase, Putative, EC 4.1.2.13
   Glycerone-phosphate + Glyceraldehyde3-phosphate ⇌ D-fructose-1,6-bisphosphate  (cytosol)
   Genes: hiz:R2866_0054

4. Fructose-1,6-Bisphosphatase, Putative / D-Fructose-1,6-Bisphosphate 1-Phosphohydrolase, Putative / Fbpase, Putative, EC 3.1.3.11
   D-fructose-1,6-bisphosphate + H2O ⇌ Phosphate + D-fructose-6-phosphate  (cytosol)
   Genes: hiz:R2866_1807 or hiz:R2866_1184

5. Phosphofructokinase, EC 2.7.1.11
   ATP + D-fructose-6-phosphate ⇌ ADP + H+ + D-fructose-1,6-bisphosphate  (cytosol)
   Genes: hin:HI0982

6. rxn07849, EC 1.2.99.5
   Formylmethanofuran + H2O ⇌ Methanofuran + Formate  (cytosol)
   Genes: dtu:Dtur_0248

7. Formate dehydrogenase (NADP+), EC 1.17.1.10, 1.2.1.43
   NADP + Formate → NADPH + CO2  (cytosol)
   Genes: dal:Dalk_2596

8. S-FORMYLGLUTATHIONE-HYDROLASE-RXN, EC 3.1.2.12
   S-Formylglutathione + H2O ⇌ GSH + Formate + H+  (cytosol)
   Genes: hiz:R2866_0405

9. RXN-2962, EC 1.-.-.-, 1.1.1.284
   S-(Hydroxymethyl)glutathione + NAD ⇌ NADH + H+ + S-Formylglutathione  (cytosol)
   Genes: hiz:R2866_0404